Riboflavin metabolism in Streptococcus thermophilus
Subsystem of 1308.1128 (emmamglass/ProbioticsAndWomensHealth), a genome-scale metabolic model of Streptococcus thermophilus. It holds 4 reactions and 10 genes.
The model file names no subsystems; reactions are grouped by the subsystem or pathway that their identifiers have in BiGG, VMH, KEGG or MetaCyc, so a group may be only a fragment of its pathway.
The model names genes by KEGG entries, such as tap:GZ22_16175. These are probably homologs, not this organism's own genes.

reaction | equation | compartment | EC | gene rule | PMID
rxn31834_c: 5-amino-6-(5-phosphoribitylamino)uracil phosphatase | 5-Amino-6--5-phosphoribitylaminouracil + H2O → 4--1-D-Ribitylamino-5-aminouracil + Phosphate | cytosol | 3.1.3.-, 3.1.3.104 | tap:GZ22_16175 or baq:BACAU_0363 or cew:EKH84_17890 or ecas:ECBG_02940 or bcir:C2I06_06820 or ste:STER_0374 or jpo:G7058_09715 | -
rxn32424_c: ATP:riboflavin 5'-phosphotransferase | Riboflavin + ATP ⇌ FMN + ADP | cytosol | 2.7.1.26 | stc:str0996 or sbr:SY1_23010 or clo:HMPREF0868_0253 | -
rxn33129_c: ATP:FMN adenylyltransferase | ATP + FMN → PPi + FAD | cytosol | 2.7.7.2 | stc:str0996 or sbr:SY1_23010 or clo:HMPREF0868_0253 | -
rxn38689_c: Fmn Hydrolase | H2O + FMN → Phosphate + H+ + Riboflavin | cytosol | 3.1.3.-, 3.1.3.102, 3.1.3.2 | jpo:G7058_09715 | -

Genes: stc:str0996, sbr:SY1_23010, clo:HMPREF0868_0253, tap:GZ22_16175, baq:BACAU_0363, cew:EKH84_17890, ecas:ECBG_02940, bcir:C2I06_06820, ste:STER_0374, jpo:G7058_09715